# Fluorobenzoate degradation - Synechococcus sp. RCC307
KEGG pathway syr00364
Organism: Synechococcus sp. RCC307 (Prokaryotes > Bacteria > Cyanobacteriota > Synechococcus)
Genes are placed on KEGG's reference pathway by orthology. The organism may not use every step.
Class: Metabolism > Xenobiotics biodegradation and metabolism

[Reactions]
- 5-Fluoromuconolactone => 2-Maleylacetate. 5-Fluoromuconolactone + H2O <=> 2-Maleylacetate + Hydrofluoric acid (R08120, EC 3.1.1.45). Catalysed by carboxymethylenebutenolidase: SynRCC307_0089, SynRCC307_2421.
- 4-Fluoromuconolactone => 2-Maleylacetate. 4-Fluoromuconolactone + H2O <=> 2-Maleylacetate + Hydrofluoric acid (R08121, EC 3.1.1.45). Catalysed by carboxymethylenebutenolidase: SynRCC307_0089, SynRCC307_2421.
